Phenylalanine, tyrosine and tryptophan biosynthesis (aromatic amino acids) in an organism or community that the file does not name
Subsystem of Result_A_niger_iMA871 (ankueken/SCC), a genome-scale metabolic model of an organism or community that the file does not name. It holds 19 reactions and 19 genes.

- H2O + Phosphoenolpyruvate + D-Erythrose 4-phosphate → 2-Dehydro-3-deoxy-D-arabino-heptonate 7-phosphate + Orthophosphate. 3-deoxy-7-phosphoheptulonate synthase, encoded by g196476.
- 2-Dehydro-3-deoxy-D-arabino-heptonate 7-phosphate → Orthophosphate + 3-Dehydroquinate. Pentafunctional arom polypeptide (contains: 3-dehydroquinate synthase, 3-dehydroquinate dehydratase (3-dehydroquinase), shikimate 5-dehydrogenase, shikimate kinase, and EPSP synthase), encoded by g207929 or g207929.
- 3-Dehydroquinate → H2O + 3-Dehydroshikimate. Catabolic 3-dehydroquinase (3-dehydroquinate dehydratase), encoded by g207929 or g207929.
- 3-Dehydroshikimate + NADH → Shikimate + NAD(+). Quinate 5-dehydrogenase, encoded by g44404 or g51457.
- Quinate + NAD(+) ⇌ NADH + 3-Dehydroquinate. Quinate 5-dehydrogenase, encoded by g44404 or g51457.
- Shikimate + ATP → Shikimate 3-phosphate + ADP. Shikimate kinase I, II, encoded by g207929 or g207929.
- Phosphoenolpyruvate + Shikimate 3-phosphate → 5-O-(1-Carboxyvinyl)-3-phosphoshikimate + Orthophosphate. 3-phosphoshikimate-1-carboxyvinyltransferase, encoded by g207929 or g207929.
- 5-O-(1-Carboxyvinyl)-3-phosphoshikimate → Orthophosphate + Chorismate. Chorismate synthase, no gene assigned.
- Chorismate → Prephenate. Chorismate mutase, encoded by g41927.
- Prephenate → H2O + CO2 + Phenylpyruvate. Prephenate dehydratase, encoded by g54937.
- L-Glutamate + Phenylpyruvate ⇌ L-Phenylalanine + 2-Oxoglutarate. Phenylalanine:alpha-ketoglutarate aminotransferase, encoded by (((((g141281 or g45764) or g214397) or g214270) or g50187) or g186098) or g56390.
- L-Glutamate + 3-(4-Hydroxyphenyl)pyruvate ⇌ 2-Oxoglutarate + L-Tyrosine. Aspartate transaminase, encoded by (((((g141281 or g45764) or g214397) or g214270) or g50187) or g186098) or g56390.
- NADP(+) + Prephenate → CO2 + NADPH + 3-(4-Hydroxyphenyl)pyruvate. Prephenate dehydrogenase (NADP+), encoded by g46999.
- L-Glutamine + Chorismate → L-Glutamate + Anthranilate + Pyruvate. Anthranilate synthase (trpC), encoded by g52668.
- Anthranilate + 5-Phospho-alpha-D-ribose 1-diphosphate → Pyrophosphate + N-(5-Phospho-D-ribosyl)anthranilate. Anthranilate phosphoribosyl transferase, encoded by g51886.
- N-(5-Phospho-D-ribosyl)anthranilate → 1-(2-Carboxyphenylamino)-1-deoxy-D-ribulose 5-phosphate. N-(5'-phosphoribosyl)-anthranilate isomerase (trpC), encoded by g52668.
- 1-(2-Carboxyphenylamino)-1-deoxy-D-ribulose 5-phosphate → H2O + Indoleglycerol phosphate + CO2. Indoleglycerol phosphate synthase (trpC), encoded by g52668.
- L-Serine + Indoleglycerol phosphate → H2O + D-Glyceraldehyde 3-phosphate + L-Tryptophan. Tryptophan synthetase, encoded by (g52146 or g43841) or g183278.
- 3-Dehydroshikimate + NADPH → NADP(+) + Shikimate. dehydroshikimate dehydrogenase, encoded by g207929 or g207929.